Exchange and demand reactions in Ligilactobacillus saerimneri DSM 16049
Subsystem of Lactobacillus saerimneri DSM 16049 (Tjmoutinho/Lactobacillus), a genome-scale metabolic model of Ligilactobacillus saerimneri DSM 16049. It holds 86 reactions.

Boundary reactions, extracellular, both ways: L-methionine R-oxide; Pb; Glycine; H+; L-alanylglycine; ala-L-Thr-L; Putrescine; ala-L-glu-L; Salicin; Cd2+; GLUM; D-Fructose; H2O; Cu2+; D-Mannitol; Cys-Gly; Maltose; Glycerol; Gly-Met; Phosphate; L-Methionine; Zn2+; ala-L-asp-L; Sucrose; Dulcose; Gly-Phe; D-Serine; L-Serine; D-Methionine; N-Acetyl-D-glucosamine; Gly-Cys; Ursin; Gly-Gln; Allantoin; Riboflavin; Sorbitol; D-Alanine; Cytosine; Mg; D-Mannose; Thiamin; Ornithine; L-Lysine; Gly-Tyr; fe3; Na+; Mn2+; Co2+; L-Methionine S-oxide; Hg2+; Ala-Leu; gly-asp-L; D-Glucose; TRHL; HYXN; gly-pro-L; Gly-Leu; BIOT; O2; gly-glu-L; Ala-Gln; Uracil; met-L-ala-L; gly-asn-L; K+; Ala-His; CO2; L-Tryptophan; Folate; Ca2+; Guanosine; L-Valine; NADP; L-Isoleucine; Cobinamide; Sulfate; L-Arginine; Menaquinone 7; CoA; Cl-; ocdca; Heme; 4-Hydroxybenzoate; Lanosterol; Spermidine.
Boundary reactions, cytosol, both ways: Biomass.